KBase model GCF_000153485.2: Arginine and proline metabolism
Organism: Psychroflexus torquis ATCC 700755
21 reactions and 23 genes.
The model file names no subsystems; reactions are grouped by the subsystem or pathway that their identifiers have in BiGG, VMH, KEGG or MetaCyc, so a group may be only a fragment of its pathway.

1. trans-4-Hydroxy-L-proline 2-epimerase, EC 5.1.1.8
   trans-4-Hydroxy-L-proline ⇌ cis-4-Hydroxy-D-proline  (cytosol)
   Genes: P700755_RS13135

2. 1-Pyrroline-4-hydroxy-2-carboxylate aminohydrolase (decyclizing), EC 3.5.4.22
   NH3 + 2,5-Dioxopentanoate → H2O + H+ + 1-Pyrroline-4-hydroxy-2-carboxylate  (cytosol)
   Genes: P700755_RS13145

3. N2-Acetyl-L-ornithine:2-oxoglutarate aminotransferase, EC 2.6.1.11
   2-Oxoglutarate + N-Acetylornithine ⇌ L-Glutamate + 2-Acetamido-5-oxopentanoate  (cytosol)
   Genes: P700755_RS00270

4. ATP:L-glutamate 5-phosphotransferase, EC 2.7.2.11
   ATP + L-Glutamate ⇌ ADP + L-Glutamyl 5-phosphate  (cytosol)
   Genes: P700755_RS00620

5. L-glutamate-5-semialdehyde:NADP+ 5-oxidoreductase (phosphorylating), EC 1.2.1.41
   NADPH + H+ + L-Glutamyl 5-phosphate → NADP + Phosphate + L-Glutamate5-semialdehyde  (cytosol)
   Genes: P700755_RS00625

6. L-glutamate 5-semialdehyde dehydratase (spontaneous)
   L-Glutamate5-semialdehyde → H2O + H+ + 1-Pyrroline-5-carboxylate  (cytosol)

7. L-Proline:NADP+ 5-oxidoreductase, EC 1.5.1.2
   NADP + L-Proline ⇌ NADPH + 2 H+ + 1-Pyrroline-5-carboxylate  (cytosol)
   Genes: P700755_RS00275 and P700755_RS00615

8. L-Proline:NAD+ 5-oxidoreductase, EC 1.5.1.2
   NAD + L-Proline ⇌ NADH + 2 H+ + 1-Pyrroline-5-carboxylate  (cytosol)
   Genes: P700755_RS00275 and P700755_RS00615

9. L-Ornithine:2-oxo-acid aminotransferase, EC 2.6.1.13
   2-Oxoglutarate + Ornithine ⇌ L-Glutamate + L-Glutamate5-semialdehyde  (cytosol)
   Genes: P700755_RS14900

10. L-Glutamate 5-semialdehyde:NAD+ oxidoreductase, EC 1.2.1.88, 1.5.1.12
   H2O + NAD + L-Glutamate5-semialdehyde → NADH + L-Glutamate + 2 H+  (cytosol)
   Genes: P700755_RS12410

11. L-arginine carboxy-lyase (agmatine-forming), EC 4.1.1.19
   L-Arginine + H+ → CO2 + Agmatine  (cytosol)
   Genes: P700755_RS10560

12. Agmatine amidinohydrolase, EC 3.5.3.11
   H2O + Agmatine → Urea + Putrescine  (cytosol)
   Genes: P700755_RS10565

13. Agmatine iminohydrolase, EC 3.5.3.12
   H2O + Agmatine → NH3 + N-Carbamoylputrescine  (cytosol)
   Genes: P700755_RS13585 and P700755_RS13455

14. ATP:N-acetyl-L-glutamate 5-phosphotransferase, EC 2.7.2.8
   ATP + N-Acetyl-L-glutamate ⇌ ADP + n-acetylglutamyl-phosphate  (cytosol)
   Genes: P700755_RS00260

15. N-acetyl-L-glutamate-5-semialdehyde:NADP+ 5-oxidoreductase (phosphrylating), EC 1.2.1.38
   NADPH + H+ + n-acetylglutamyl-phosphate → NADP + Phosphate + 2-Acetamido-5-oxopentanoate  (cytosol)
   Genes: P700755_RS00280

16. N2-Acetyl-L-ornithine amidohydrolase, EC 3.5.1.14, 3.5.1.16
   H2O + N-Acetylornithine ⇌ Acetate + Ornithine  (cytosol)
   Genes: P700755_RS00255

17. Carbamoyl-phosphate:L-ornithine carbamoyltransferase, EC 2.1.3.3
   Ornithine + Carbamoylphosphate → Phosphate + H+ + Citrulline  (cytosol)
   Genes: P700755_RS00265

18. L-ornithine carboxy-lyase (putrescine-forming), EC 4.1.1.17
   Ornithine + H+ → CO2 + Putrescine  (cytosol)

19. 4-Aminobutyraldehyde:NAD+ oxidoreductase, EC 1.2.1.3
   H2O + NADP + 4-Aminobutanal → NADPH + 2 H+ + GABA  (cytosol)
   Genes: P700755_RS13035 and P700755_RS00795 and P700755_RS16255 and P700755_RS08095

20. 4-aminobutanal:NAD+ 1-oxidoreductase, EC 1.2.1.-, 1.2.1.19, 1.2.1.3
   H2O + NAD + 4-Aminobutanal → NADH + 2 H+ + GABA  (cytosol)
   Genes: P700755_RS13035 and P700755_RS00795 and P700755_RS16255 and P700755_RS08095

21. Urea-1-carboxylate amidohydrolase, EC 3.5.1.54
   H2O + 3 H+ + Allophanate → 2 CO2 + 2 NH3  (cytosol)
   Genes: P700755_RS16245 and P700755_RS16250

Genes: P700755_RS13135, P700755_RS00620, P700755_RS13145, P700755_RS00270, P700755_RS10560, P700755_RS00260, P700755_RS00275, P700755_RS00615, P700755_RS00255, P700755_RS10565, P700755_RS13035, P700755_RS00795, P700755_RS16255, P700755_RS08095, P700755_RS00625, P700755_RS14900, P700755_RS00280, P700755_RS12410, P700755_RS16245, P700755_RS16250, P700755_RS13585, P700755_RS13455, P700755_RS00265